GCA_002222615.2 (dienerlab/2026_strain_course): pyruvate fermentation to butanol I
Organism: an organism or community that the file does not name
10 reactions and 4 genes.

1. Ethanol:NADP+ oxidoreductase, EC 1.1.1.2
   NADP + Ethanol <-> H+ + NADPH + Acetaldehyde  (cytosol)
   Genes: CP022412_2_1127 or CP022412_2_2830 or CP022412_2_304

2. Glycerol:NADP+ oxidoreductase, EC 1.1.1.21
   NADP + Glycerol <-> H+ + NADPH + D-Glyceraldehyde  (cytosol)
   Genes: CP022412_2_1127 or CP022412_2_2830 or CP022412_2_304

3. butanal:NAD+ oxidoreductase (CoA-acylating), EC 1.2.1.10
   NAD + CoA + Butanal <-> H+ + NADH + Butyryl-CoA  (cytosol)

4. (R)-Mevalonate:NADP+ oxidoreductase, EC 1.1.1.2
   NADPH + Mevaldate -> NADP + Mevalonic acid  (cytosol)
   Genes: CP022412_2_1127 or CP022412_2_2830 or CP022412_2_304

5. indole-3-ethanol:NADP+ oxidoreductase, EC 1.1.1.2
   NADP + Tryptophol <-> H+ + NADPH + Indoleacetaldehyde  (cytosol)
   Genes: CP022412_2_1127 or CP022412_2_2830 or CP022412_2_304

6. rxn02527, EC 1.1.1.-
   H+ + NADH + Butanal <-> NAD + n-Butanol  (cytosol)
   Genes: CP022412_2_1127 or CP022412_2_2830

7. rxn02528, EC 1.1.1.2
   H+ + NADPH + Butanal <-> NADP + n-Butanol  (cytosol)
   Genes: CP022412_2_1127 or CP022412_2_2830 or CP022412_2_304

8. 6-Hydroxyhexanoate:NADP+ oxidoreductase, EC 1.1.1.2
   NADP + 6-Hydroxyhexanoate <-> H+ + NADPH + 6-Oxohexanoate  (cytosol)
   Genes: CP022412_2_1127 or CP022412_2_2830 or CP022412_2_304

9. pyruvate ferredoxin oxidoreductase, EC 1.2.7.1
   CO2 + H+ + Acetyl-CoA + 2 Reducedferredoxin <-> Pyruvate + CoA + 2 Oxidizedferredoxin  (cytosol)

10. Butyryl-CoA dehydrogenase (Etf complex), EC 1.3.1.109
   2 NADH + 2 Oxidizedferredoxin + Crotonyl-CoA -> 2 NAD + Butyryl-CoA + 2 Reducedferredoxin  (cytosol)
   Genes: CP022412_2_3340

Genes: CP022412_2_1127, CP022412_2_2830, CP022412_2_304, CP022412_2_3340